Pathway: Vitamin B6 metabolism - Mycobacterium tuberculosis EAI5
KEGG pathway mtx00750
Organism: Mycobacterium tuberculosis EAI5 (Prokaryotes > Bacteria > Actinomycetota > Mycobacterium)
Projected from a reference pathway through KEGG orthologs, so not all of it need apply to this organism.
Class: Metabolism > Metabolism of cofactors and vitamins

## Reactions
- 2-Oxo-3-hydroxy-4-phosphobutanoate <=> O-Phospho-4-hydroxy-L-threonine. O-Phospho-4-hydroxy-L-threonine + 2-Oxoglutarate <=> 2-Oxo-3-hydroxy-4-phosphobutanoate + L-Glutamate (R05085, EC 2.6.1.52). Catalysed by phosphoserine aminotransferase: M943_04615.
- Pyridoxine phosphate => Pyridoxal phosphate. Pyridoxine phosphate + Oxygen <=> Hydrogen peroxide + Pyridoxal phosphate (R00278, EC 1.4.3.5). Catalysed by pyridoxamine 5'-phosphate oxidase: M943_13475.
- D-Ribose 5-phosphate + D-Glyceraldehyde 3-phosphate + L-Glutamine => Pyridoxal phosphate. D-Ribose 5-phosphate + D-Glyceraldehyde 3-phosphate + L-Glutamine <=> Pyridoxal phosphate + L-Glutamate + 3 H2O + Orthophosphate (R10089, EC 4.3.3.6). Catalysed by pyridoxal 5'-phosphate synthase pdxS subunit: M943_13470; pyridoxal 5'-phosphate synthase pdxT subunit: M943_13460.
- O-Phospho-4-hydroxy-L-threonine => 4-Hydroxy-L-threonine. O-Phospho-4-hydroxy-L-threonine + H2O <=> 4-Hydroxy-L-threonine + Orthophosphate (R05086, EC 4.2.3.1). Catalysed by threonine synthase: M943_06770.
- Pyridoxine <=> Pyridoxal. Pyridoxine + Oxygen <=> Pyridoxal + Hydrogen peroxide (R01711, EC 1.4.3.5). Catalysed by pyridoxamine 5'-phosphate oxidase: M943_13475.
- Pyridoxamine phosphate => Pyridoxal phosphate. Pyridoxamine phosphate + H2O + Oxygen <=> Pyridoxal phosphate + Ammonia + Hydrogen peroxide (R00277, EC 1.4.3.5). Catalysed by pyridoxamine 5'-phosphate oxidase: M943_13475.
- Pyridoxamine <=> Pyridoxal. Pyridoxamine + H2O + Oxygen <=> Pyridoxal + Ammonia + Hydrogen peroxide (R01710, EC 1.4.3.5). Catalysed by pyridoxamine 5'-phosphate oxidase: M943_13475.

## Modules complete in this genome
- Pyridoxal phosphate biosynthesis, R5P + glyceraldehyde-3P + glutamine => pyridoxal-P (M00916)
